Vitamin B6 metabolism in Porphyromonas gingivalis
Subsystem of Porphyromonas_gingivalis_strain_A7436_SEED_model (emmamglass/reconstructor), a genome-scale metabolic model of Porphyromonas gingivalis. It holds 8 reactions and 6 genes.
The model file names no subsystems; reactions are grouped by the subsystem or pathway that their identifiers have in BiGG, VMH, KEGG or MetaCyc, so a group may be only a fragment of its pathway.

- H2O + NAD + D-Erythrose4-phosphate => NADH + 2 H+ + 4-Phosphoerythronate in the cytosol_0. D-erythrose 4-phosphate:NAD+ oxidoreductase (EC 1.2.1.72), encoded by fig|837.83.peg.2167.
- NAD + 4-Phosphoerythronate <=> NADH + H+ + 2-Oxo-3-hydroxy-4-phosphobutanoate in the cytosol_0. 4-phospho-D-erythronate:NAD+ 2-oxidoreductase (EC 1.1.1.290), encoded by fig|837.83.peg.844.
- 2-Oxoglutarate + 4-(Phosphonooxy)-threonine <=> L-Glutamate + 2-Oxo-3-hydroxy-4-phosphobutanoate in the cytosol_0. O-Phospho-4-hydroxy-L-threonine:2-oxoglutarate aminotransferase (EC 2.6.1.52), encoded by fig|837.83.peg.786.
- H2O + O2 + Pyridoxamine phosphate => NH3 + Pyridoxal phosphate + H2O2 in the cytosol_0. Pyridoxamine-5'-phosphate:oxygen oxidoreductase (deaminating) (EC 1.4.3.5), encoded by fig|837.83.peg.305.
- NAD + 4-(Phosphonooxy)-threonine <=> NADH + H+ + 2-Amino-3-oxo-4-phosphonooxybutyrate in the cytosol_0. NAD-dependent threonine 4-phosphate dehydrogenase (EC 1.1.1.262), encoded by fig|837.83.peg.2106 or fig|837.83.peg.2106.
- H+ + 2-Amino-3-oxo-4-phosphonooxybutyrate => CO2 + 3-Amino-2-oxopropyl phosphate in the cytosol_0. rxn05116, encoded by fig|837.83.peg.2106.
- 1-deoxy-D-xylulose5-phosphate + 3-Amino-2-oxopropyl phosphate => 2 H2O + Phosphate + H+ + Pyridoxine phosphate in the cytosol_0. pyridoxine 5'-phosphate synthase (EC 2.6.99.2), encoded by fig|837.83.peg.1431.
- O2 + Pyridoxine phosphate => Pyridoxal phosphate + H2O2 in the cytosol_0. Pyridoxine 5-phosphate:oxygen oxidoreductase (deaminating) (EC 1.4.3.5), encoded by fig|837.83.peg.305.

Genes: fig|837.83.peg.1431, fig|837.83.peg.2167, fig|837.83.peg.305, fig|837.83.peg.2106, fig|837.83.peg.844, fig|837.83.peg.786